Cardiolipin Biosynthesis CL(i-12:0/i-15:0/20:0/i-24:0) (PW597427)

Organism: Bos taurus
Category: Metabolic
Propagated by homology from PW412461

Description
Cardiolipin (CL) is an important component of the inner mitochondrial membrane where it constitutes about 20% of the total lipid composition. It is essential for the optimal function of numerous enzymes that are involved in mitochondrial energy metabolism (Wikipedia). Cardiolipin biosynthesis occurs mainly in the mitochondria, but there also exists an alternative synthesis route for CDP-diacylglycerol that takes place in the endoplasmic reticulum. This second route may supplement this pathway. All membrane-localized enzymes are coloured dark green in the image. First, dihydroxyacetone phosphate (or glycerone phosphate) from glycolysis is used by the cytosolic enzyme glycerol-3-phosphate dehydrogenase [NAD(+)] to synthesize sn-glycerol 3-phosphate. Second, the mitochondrial outer membrane enzyme glycerol-3-phosphate acyltransferase esterifies an acyl-group to the sn-1 position of sn-glycerol 3-phosphate to form 1-acyl-sn-glycerol 3-phosphate (lysophosphatidic acid or LPA). Third, the enzyme 1-acyl-sn-glycerol-3-phosphate acyltransferase converts LPA into phosphatidic acid (PA or 1,2-diacyl-sn-glycerol 3-phosphate) by esterifying an acyl-group to the sn-2 position of the glycerol backbone. PA is then transferred to the inner mitochondrial membrane to continue cardiolipin synthesis. Fourth, magnesium-dependent phosphatidate cytidylyltransferase catalyzes the conversion of PA into CDP-diacylglycerol. Fifth, CDP-diacylglycerol--glycerol-3-phosphate 3-phosphatidyltransferase synthesizes phosphatidylglycerophosphate (PGP). Sixth, phosphatidylglycerophosphatase and protein-tyrosine phosphatase dephosphorylates PGP to form phosphatidylglycerol (PG). Last, cardiolipin synthase catalyzes the synthesis of cardiolipin by transferring a phosphatidyl group from a second CDP-diacylglycerol to PG. It requires a divalent metal cation cofactor.

Proteins
Glycerol-3-phosphate dehydrogenase [NAD(+)], cytoplasmic (GPD1, Q5EA88); Glycerol-3-phosphate dehydrogenase [NAD(+)], cytoplasmic (GPD1, Q2HJE6); Phosphatidate cytidylyltransferase 2 (CDS2, A0JNC1); CDP-diacylglycerol--glycerol-3-phosphate 3-phosphatidyltransferase, mitochondrial (PGS1, Q2KJ28); Glycerol-3-phosphate acyltransferase; 1-Acyl-sn-glycerol-3-phosphate acyltransferase epsilon; Phosphatidylglycerophosphatase and protein-tyrosine phosphatase 1; Cardiolipin synthase

Genes in the diagram
GPAM, AGPAT4, PTPMT1, CRLS1

Metabolites
CDP-DG(i-12:0/i-15:0); Coenzyme A; Cytidine monophosphate; Cytidine triphosphate; Dihydroxyacetone phosphate; Glycerol 3-phosphate; Hydrogen Ion; Isododecanoyl-CoA; Isopentadecanoyl-CoA; LysoPA(i-12:0/0:0); NAD; NADH; PA(i-12:0/i-15:0); PG(16:0/16:0); PGP(i-12:0/i-15:0); Phosphate; Pyrophosphate; Water

Reactions among these elements
1. Dihydroxyacetone phosphate + NADH => Glycerol 3-phosphate + NAD; enzyme: Glycerol-3-phosphate dehydrogenase [NAD(+)], cytoplasmic (GPD1)
2. Isododecanoyl-CoA + Glycerol 3-phosphate => Coenzyme A + LysoPA(i-12:0/0:0); enzyme: Glycerol-3-phosphate acyltransferase
3. LysoPA(i-12:0/0:0) + Isopentadecanoyl-CoA => PA(i-12:0/i-15:0) + Coenzyme A; enzyme: 1-Acyl-sn-glycerol-3-phosphate acyltransferase epsilon
4. Cytidine triphosphate + PA(i-12:0/i-15:0) => Pyrophosphate + CDP-DG(i-12:0/i-15:0); enzyme: Phosphatidate cytidylyltransferase 2
5. CDP-DG(i-12:0/i-15:0) + Glycerol 3-phosphate => PGP(i-12:0/i-15:0) + Cytidine monophosphate; enzyme: CDP-diacylglycerol--glycerol-3-phosphate 3-phosphatidyltransferase, mitochondrial